De Novo Triacylglycerol Biosynthesis TG(22:0/i-16:0/i-24:0) (SMP0110037, PW111080)

Organism: Bos taurus
Category: Metabolic

Description
A triglyceride (TG, triacylglycerol, TAG, or triacylglyceride) is an ester derived from glycerol and three fatty acids. Triglycerides are the main constituents of body fat in humans and other animals, as well as vegetable fat. They are also present in the blood to enable the bidirectional transference of adipose fat and blood glucose from the liver, and are a major component of human skin oils (Wikipedia). De novo biosynthesis of triglycerides is also known as the phosphatidic acid pathway, and it is mainly associated with the liver and adipose tissue. All membrane-localized enzymes are coloured dark green in the image. First, dihydroxyacetone phosphate (or glycerone phosphate) from glycolysis is used by the cytosolic enzyme glycerol-3-phosphate dehydrogenase [NAD(+)] to synthesize sn-glycerol 3-phosphate. Second, the mitochondrial outer membrane enzyme glycerol-3-phosphate acyltransferase esterifies an acyl-group to the sn-1 position of sn-glycerol 3-phosphate to form 1-acyl-sn-glycerol 3-phosphate (lysophosphatidic acid or LPA). The next three steps are localized to the endoplasmic reticulum membrane. The enzyme 1-acyl-sn-glycerol-3-phosphate acyltransferase converts LPA into phosphatidic acid (1,2-diacyl-sn-glycerol 3-phosphate) by esterifying an acyl-group to the sn-2 position of the glycerol backbone. Next, magnesium-dependent phosphatidate phosphatase catalyzes the conversion of phosphatidic acid into diacylglycerol. Last, the enzyme diacylglycerol O-acyltransferase synthesizes triacylglycerol from diacylglycerol and a fatty acyl-CoA.

Proteins
Glycerol-3-phosphate dehydrogenase [NAD(+)], cytoplasmic (GPD1, Q5EA88); Dihydroxyacetone phosphate acyltransferase (GNPAT, A4IF87); Lipin 1 (LPIN1, E1BPE8); Diacylglycerol O-acyltransferase 1 (DGAT1, Q8MK44); 1-acyl-sn-glycerol-3-phosphate acyltransferase alpha (AGPAT1, Q95JH2)

Metabolites
Coenzyme A; DG(22:0/i-16:0/0:0); Dihydroxyacetone phosphate; Docosanoyl-CoA; Glycerol 3-phosphate; Hydrogen Ion; Isohexadecanoyl-CoA; Isotetracosanoyl-CoA; LPA(22:0/0:0); NAD; NADH; PA(22:0/i-16:0); Phosphate; TG(22:0/i-16:0/i-24:0); Water

Reactions
1. NADH + Dihydroxyacetone phosphate + Hydrogen Ion => NAD + Glycerol 3-phosphate; catalyst: Glycerol-3-phosphate dehydrogenase [NAD(+)], cytoplasmic (GPD1)
2. Docosanoyl-CoA + Glycerol 3-phosphate => Coenzyme A + LPA(22:0/0:0); catalyst: Dihydroxyacetone phosphate acyltransferase (GNPAT)
3. Transport: LPA(22:0/0:0) [Mitochondrial Outer Membrane] => LPA(22:0/0:0) [Endoplasmic Reticulum Membrane]
4. Isohexadecanoyl-CoA + LPA(22:0/0:0) => Coenzyme A + PA(22:0/i-16:0); catalyst: 1-acyl-sn-glycerol-3-phosphate acyltransferase alpha (AGPAT1)
5. Water + PA(22:0/i-16:0) => DG(22:0/i-16:0/0:0) + Phosphate; catalyst: Lipin 1 (LPIN1)
6. Isotetracosanoyl-CoA + DG(22:0/i-16:0/0:0) => Coenzyme A + TG(22:0/i-16:0/i-24:0); catalyst: Diacylglycerol O-acyltransferase 1 (DGAT1)

Linked pathways
Glycolysis via Dihydroxyacetone phosphate